A KEGG organism pathway
Organism: Listeria welshimeri (Prokaryotes > Bacteria > Bacilli > Listeria)
Genes are placed on KEGG's reference pathway by orthology. The organism may not use every step.

Reaction sequence 1:
1. Uroporphyrinogen III => Precorrin 2. 2 S-Adenosyl-L-methionine + Uroporphyrinogen III <=> 2 S-Adenosyl-L-homocysteine + Precorrin 2 (R03194, EC 2.1.1.107). Catalysed by uroporphyrinogen III methyltransferase / synthase: hemD (lwe1158).
2. Precorrin 2 => Sirohydrochlorin. Precorrin 2 + NAD+ <=> Sirohydrochlorin + NADH + H+ (R03947, EC 1.3.1.76). Catalysed by precorrin-2 dehydrogenase: lwe1099.
3. Sirohydrochlorin => Cobalt-sirohydrochlorin. Sirohydrochlorin + Cobalt ion <=> Cobalt-sirohydrochlorin + 2 H+ (R05807, EC 4.99.1.3). Catalysed by sirohydrochlorin cobaltochelatase: cbiK (lwe1159).
4. Cobalt-sirohydrochlorin => Cobalt-factor III. Cobalt-sirohydrochlorin + S-Adenosyl-L-methionine <=> Cobalt-factor III + S-Adenosyl-L-homocysteine (R05808, EC 2.1.1.151). Catalysed by precorrin-2/cobalt-factor-2 C20-methyltransferase: cbiL (lwe1160).
5. Cobalt-factor III => Cobalt-precorrin 4. S-Adenosyl-L-methionine + Cobalt-factor III + Reduced acceptor <=> S-Adenosyl-L-homocysteine + Cobalt-precorrin 4 + Acceptor (R11580, EC 2.1.1.272). Catalysed by precorrin-3B C17-methyltransferase / cobalt-factor III methyltransferase: cbiH (lwe1156).
6. Cobalt-precorrin 4 => Cobalt-precorrin 5A. Cobalt-precorrin 4 + S-Adenosyl-L-methionine <=> Cobalt-precorrin 5A + S-Adenosyl-L-homocysteine (R05810, EC 2.1.1.271). Catalysed by precorrin-4/cobalt-precorrin-4 C11-methyltransferase: cbiF (lwe1154).
7. Cobalt-precorrin 5A => Cobalt-precorrin 5B. Cobalt-precorrin 5A + H2O <=> Cobalt-precorrin 5B + Acetaldehyde (R07772, EC 3.7.1.12). Catalysed by cobalt-precorrin 5A hydrolase: cbiG (lwe1155).
8. Cobalt-precorrin 5B => Cobalt-precorrin 6. Cobalt-precorrin 5B + S-Adenosyl-L-methionine <=> Cobalt-precorrin 6 + S-Adenosyl-L-homocysteine (R07773, EC 2.1.1.195). Catalysed by cobalt-precorrin-5B (C1)-methyltransferase: cbiD (lwe1151).
9. Cobalt-precorrin 6 => Cobalt-dihydro-precorrin 6. Cobalt-precorrin 6 + NADH + H+ <=> Cobalt-dihydro-precorrin 6 + NAD+ (R05812, EC 1.3.1.106). Catalysed by precorrin-6A/cobalt-precorrin-6A reductase: cbiJ (lwe1157).
10. Cobalt-dihydro-precorrin 6 => Cobalt-precorrin 7. Cobalt-dihydro-precorrin 6 + S-Adenosyl-L-methionine <=> Cobalt-precorrin 7 + S-Adenosyl-L-homocysteine + CO2 (R07774, EC 2.1.1.196). Catalysed by cobalt-precorrin-6B (C15)-methyltransferase: cbiT (lwe1153).
11. Cobalt-precorrin 7 => Cobalt-precorrin 8. Cobalt-precorrin 7 + S-Adenosyl-L-methionine <=> Cobalt-precorrin 8 + S-Adenosyl-L-homocysteine (R07775, EC 2.1.1.289). Catalysed by cobalt-precorrin-7 (C5)-methyltransferase: cbiE (lwe1152).
12. Cobalt-precorrin 8 <=> Cobyrinate (R05814, EC 5.4.99.60). Catalysed by precorrin-8X/cobalt-precorrin-8 methylmutase: cbiC (lwe1150).
13. Cobyrinate => Cob(II)yrinate a,c diamide. Cobyrinate + 2 L-Glutamine + 2 ATP + 2 H2O <=> Cob(II)yrinate a,c diamide + 2 L-Glutamate + 2 ADP + 2 Orthophosphate (R05815, EC 6.3.5.11). Catalysed by cobyrinic acid a,c-diamide synthase: cbiA (lwe1148).

Reaction sequence 2:
1. Chorismate <=> Isochorismate (R01717, EC 5.4.4.2). Catalysed by menaquinone-specific isochorismate synthase: lwe1694.
2. Isochorismate => 2-Succinyl-5-enolpyruvyl-6-hydroxy-3-cyclohexene-1-carboxylate. Isochorismate + 2-Oxoglutarate <=> 2-Succinyl-5-enolpyruvyl-6-hydroxy-3-cyclohexene-1-carboxylate + CO2 (R08165, EC 2.2.1.9). Catalysed by 2-succinyl-5-enolpyruvyl-6-hydroxy-3-cyclohexene-1-carboxylate synthase: menD (lwe1693).
3. 2-Succinyl-5-enolpyruvyl-6-hydroxy-3-cyclohexene-1-carboxylate => (1R,6R)-6-Hydroxy-2-succinylcyclohexa-2,4-diene-1-carboxylate. 2-Succinyl-5-enolpyruvyl-6-hydroxy-3-cyclohexene-1-carboxylate <=> (1R,6R)-6-Hydroxy-2-succinylcyclohexa-2,4-diene-1-carboxylate + Pyruvate (R08166, EC 4.2.99.20). Catalysed by 2-succinyl-6-hydroxy-2,4-cyclohexadiene-1-carboxylate synthase: lwe1692.
4. (1R,6R)-6-Hydroxy-2-succinylcyclohexa-2,4-diene-1-carboxylate => 2-Succinylbenzoate. 2-Succinylbenzoate + H2O <=> (1R,6R)-6-Hydroxy-2-succinylcyclohexa-2,4-diene-1-carboxylate (R04031, EC 4.2.1.113). Catalysed by o-succinylbenzoate synthase: lwe2468.
5. 2-Succinylbenzoate => 2-Succinylbenzoyl-CoA. ATP + 2-Succinylbenzoate + CoA <=> AMP + Diphosphate + 2-Succinylbenzoyl-CoA (R04030, EC 6.2.1.26). Catalysed by o-succinylbenzoate---CoA ligase: menE (lwe1690).
6. 2-Succinylbenzoyl-CoA => 1,4-Dihydroxy-2-naphthoyl-CoA. 2-Succinylbenzoyl-CoA <=> 1,4-Dihydroxy-2-naphthoyl-CoA + H2O (R07263, EC 4.1.3.36). Catalysed by naphthoate synthase: menB (lwe1691).
7. 1,4-Dihydroxy-2-naphthoyl-CoA => 1,4-Dihydroxy-2-naphthoate. 1,4-Dihydroxy-2-naphthoyl-CoA + H2O <=> 1,4-Dihydroxy-2-naphthoate + CoA (R07262, EC 3.1.2.28). Catalysed by 1,4-dihydroxy-2-naphthoyl-CoA hydrolase: lwe2334.
8. 1,4-Dihydroxy-2-naphthoate + all-trans-Polyprenyl diphosphate => Demethylmenaquinol. all-trans-Polyprenyl diphosphate + 1,4-Dihydroxy-2-naphthoate <=> Demethylmenaquinol + Diphosphate + CO2 (R10757, EC 2.5.1.74). Catalysed by 1,4-dihydroxy-2-naphthoate polyprenyltransferase: lwe1695.
9. Demethylmenaquinol => Menaquinol. Demethylmenaquinol + S-Adenosyl-L-methionine <=> Menaquinol + S-Adenosyl-L-homocysteine (R09736, EC 2.1.1.163). Catalysed by demethylmenaquinone methyltransferase / 2-methoxy-6-polyprenyl-1,4-benzoquinol methylase: menG (lwe1957).

Reaction sequence 3:
1. L-Glutamyl-tRNA(Glu) => (S)-4-Amino-5-oxopentanoate. L-Glutamyl-tRNA(Glu) + NADPH + H+ <=> (S)-4-Amino-5-oxopentanoate + tRNA(Glu) + NADP+ (R04109, EC 1.2.1.70). Catalysed by glutamyl-tRNA reductase: hemA (lwe1570).
2. (S)-4-Amino-5-oxopentanoate => 5-Aminolevulinate. 5-Aminolevulinate <=> (S)-4-Amino-5-oxopentanoate (R02272, EC 5.4.3.8). Catalysed by glutamate-1-semialdehyde 2,1-aminomutase: hemL (lwe1566), gsaB (lwe1703).
3. 5-Aminolevulinate => Porphobilinogen. 2 5-Aminolevulinate <=> Porphobilinogen + 2 H2O (R00036, EC 4.2.1.24). Catalysed by porphobilinogen synthase: hemB (lwe1567).
4. Porphobilinogen => Hydroxymethylbilane. 4 Porphobilinogen + H2O <=> Hydroxymethylbilane + 4 Ammonia (R00084, EC 2.5.1.61). Catalysed by hydroxymethylbilane synthase: hemC (lwe1569).
5. Hydroxymethylbilane => Uroporphyrinogen III. Hydroxymethylbilane <=> Uroporphyrinogen III + H2O (R03165, EC 4.2.1.75). Catalysed by uroporphyrinogen-III synthase: hemD (lwe1568); uroporphyrinogen III methyltransferase / synthase: hemD.
6. Uroporphyrinogen III => Coproporphyrinogen III. Uroporphyrinogen III <=> Coproporphyrinogen III + 4 CO2 (R03197, EC 4.1.1.37). Catalysed by uroporphyrinogen decarboxylase: hemE (lwe2229).
7. Coproporphyrinogen III => Coproporphyrin III. Coproporphyrinogen III + 3 Oxygen <=> Coproporphyrin III + 3 Hydrogen peroxide (R04178, EC 1.3.3.15). Catalysed by protoporphyrinogen/coproporphyrinogen III oxidase: hemG (lwe0866).
8. Coproporphyrin III => Fe-coproporphyrin III. Fe-coproporphyrin III + 2 H+ <=> Coproporphyrin III + Fe2+ (R11329, EC 4.99.1.9). Catalysed by protoporphyrin/coproporphyrin ferrochelatase: hemH (lwe2228).
9. Fe-coproporphyrin III => Heme. Fe-coproporphyrin III + 2 Hydrogen peroxide <=> Heme + 2 CO2 + 4 H2O (R11522, EC 1.3.98.5). Catalysed by hydrogen peroxide-dependent heme synthase: lwe2132.

Reaction sequence 4 (genes listed for only part of it):
1. GTP => Formamidopyrimidine nucleoside triphosphate. GTP + H2O <=> Formamidopyrimidine nucleoside triphosphate (R00428, EC 3.5.4.16). Catalysed by GTP cyclohydrolase IA: folE (lwe1959).
2. Formamidopyrimidine nucleoside triphosphate => 2,5-Diaminopyrimidine nucleoside triphosphate. Formamidopyrimidine nucleoside triphosphate + H2O <=> 2,5-Diaminopyrimidine nucleoside triphosphate + Formate (R05046, EC 3.5.4.16). Catalysed by GTP cyclohydrolase IA: folE.
3. 2,5-Diaminopyrimidine nucleoside triphosphate <=> 2,5-Diamino-6-(5'-triphosphoryl-3',4'-trihydroxy-2'-oxopentyl)-amino-4-oxopyrimidine (R05048, EC 3.5.4.16). Catalysed by GTP cyclohydrolase IA: folE.
4. 2,5-Diamino-6-(5'-triphosphoryl-3',4'-trihydroxy-2'-oxopentyl)-amino-4-oxopyrimidine => 7,8-Dihydroneopterin 3'-triphosphate. 7,8-Dihydroneopterin 3'-triphosphate + H2O <=> 2,5-Diamino-6-(5'-triphosphoryl-3',4'-trihydroxy-2'-oxopentyl)-amino-4-oxopyrimidine (R04639, EC 3.5.4.16). Catalysed by GTP cyclohydrolase IA: folE.
5. 7,8-Dihydroneopterin 3'-triphosphate => Dihydroneopterin phosphate. 7,8-Dihydroneopterin 3'-triphosphate + H2O <=> Dihydroneopterin phosphate + Diphosphate (R04638, EC 3.6.1.67). Catalysed by dihydroneopterin triphosphate diphosphatase: lwe2650.
6. Dihydroneopterin phosphate => 7,8-Dihydroneopterin. Reaction R04621. No gene is listed for this step.
7. 7,8-Dihydroneopterin => 6-(Hydroxymethyl)-7,8-dihydropterin. 7,8-Dihydroneopterin <=> Glycolaldehyde + 6-(Hydroxymethyl)-7,8-dihydropterin (R03504, EC 4.1.2.25). Catalysed by 7,8-dihydroneopterin aldolase/epimerase/oxygenase: folB (lwe0189).
8. 6-(Hydroxymethyl)-7,8-dihydropterin => 6-Hydroxymethyl-7,8-dihydropterin diphosphate. ATP + 6-(Hydroxymethyl)-7,8-dihydropterin <=> AMP + 6-Hydroxymethyl-7,8-dihydropterin diphosphate (R03503, EC 2.7.6.3). Catalysed by 2-amino-4-hydroxy-6-hydroxymethyldihydropteridine diphosphokinase: folK (lwe0190).
9. From the product of step 7: 6-(Hydroxymethyl)-7,8-dihydropterin => Dihydropteroate. 6-(Hydroxymethyl)-7,8-dihydropterin + 4-Aminobenzoate <=> Dihydropteroate + H2O (R03066, EC 2.5.1.15). Catalysed by dihydropteroate synthase: folP (lwe0188).
10. From the product of step 8: 6-Hydroxymethyl-7,8-dihydropterin diphosphate => Dihydropteroate. 6-Hydroxymethyl-7,8-dihydropterin diphosphate + 4-Aminobenzoate <=> Diphosphate + Dihydropteroate (R03067, EC 2.5.1.15). Catalysed by dihydropteroate synthase: folP.
11. Dihydropteroate => Dihydrofolate. ATP + Dihydropteroate + L-Glutamate <=> ADP + Orthophosphate + Dihydrofolate (R02237, EC 6.3.2.12, 6.3.2.17). Catalysed by dihydrofolate synthase / folylpolyglutamate synthase: folC (lwe1564).
12. Dihydrofolate <=> Tetrahydrofolate. Tetrahydrofolate + NAD+ <=> Dihydrofolate + NADH + H+ (R00936, EC 1.5.1.3). Catalysed by dihydrofolate reductase: dfrA (lwe1893). Alternatively: Tetrahydrofolate + NADP+ <=> Dihydrofolate + NADPH + H+ (R00939, EC 1.5.1.3). Catalysed by dihydrofolate reductase: dfrA.

Reaction sequence 5:
1. UMP <=> UDP. ATP + UMP <=> ADP + UDP (R00158, EC 2.7.4.22). Catalysed by uridylate kinase: pyrH (lwe1328).
2. UDP <=> UTP. ATP + UDP <=> ADP + UTP (R00156, EC 2.7.4.6). Catalysed by nucleoside-diphosphate kinase: ndk (lwe1955).
3. UTP => CTP. ATP + UTP + Ammonia <=> ADP + Orthophosphate + CTP (R00571, EC 6.3.4.2). Catalysed by CTP synthase: pyrG (lwe2509). Alternatively: ATP + UTP + L-Glutamine + H2O <=> ADP + Orthophosphate + CTP + L-Glutamate (R00573, EC 6.3.4.2). Catalysed by CTP synthase: pyrG.
4. CTP <=> CDP. ATP + CDP <=> ADP + CTP (R00570, EC 2.7.4.6). Catalysed by nucleoside-diphosphate kinase: ndk.

Reaction sequence 6:
1. L-Valine <=> 3-Methyl-2-oxobutanoic acid. L-Valine + 2-Oxoglutarate <=> 3-Methyl-2-oxobutanoic acid + L-Glutamate (R01214, EC 2.6.1.42). Catalysed by branched-chain amino acid aminotransferase: ilvE (lwe0961).
2. 3-Methyl-2-oxobutanoic acid => 2-Dehydropantoate. 5,10-Methylenetetrahydrofolate + 3-Methyl-2-oxobutanoic acid + H2O <=> Tetrahydrofolate + 2-Dehydropantoate (R01226, EC 2.1.2.11). Catalysed by 3-methyl-2-oxobutanoate hydroxymethyltransferase: panB (lwe1921).
3. 2-Dehydropantoate => (R)-Pantoate. (R)-Pantoate + NADP+ <=> 2-Dehydropantoate + NADPH + H+ (R02472, EC 1.1.1.169). Catalysed by 2-dehydropantoate 2-reductase: panE (lwe2060).
4. New starting compound: L-Aspartate => beta-Alanine. L-Aspartate <=> beta-Alanine + CO2 (R00489, EC 4.1.1.11). Catalysed by aspartate 1-decarboxylase: panD (lwe1919).
5. (R)-Pantoate + beta-Alanine => Pantothenate. ATP + (R)-Pantoate + beta-Alanine <=> AMP + Diphosphate + Pantothenate (R02473, EC 6.3.2.1). Catalysed by pantoate--beta-alanine ligase: panC (lwe1920).

Reaction sequence 7:
1. Pantothenate => D-4'-Phosphopantothenate. ATP + Pantothenate <=> ADP + D-4'-Phosphopantothenate (R03018, EC 2.7.1.33). Catalysed by type I pantothenate kinase: coaA (lwe0901); type III pantothenate kinase: lwe0184.
2. D-4'-Phosphopantothenate => (R)-4'-Phosphopantothenoyl-L-cysteine. CTP + D-4'-Phosphopantothenate + L-Cysteine <=> CMP + Diphosphate + (R)-4'-Phosphopantothenoyl-L-cysteine (R04231, EC 6.3.2.5). Catalysed by phosphopantothenoylcysteine decarboxylase / phosphopantothenate---cysteine ligase: coaBC (lwe1844).
3. (R)-4'-Phosphopantothenoyl-L-cysteine => Pantetheine 4'-phosphate. (R)-4'-Phosphopantothenoyl-L-cysteine <=> Pantetheine 4'-phosphate + CO2 (R03269, EC 4.1.1.36). Catalysed by phosphopantothenoylcysteine decarboxylase / phosphopantothenate---cysteine ligase: coaBC.
4. Pantetheine 4'-phosphate => Dephospho-CoA. ATP + Pantetheine 4'-phosphate <=> Diphosphate + Dephospho-CoA (R03035, EC 2.7.7.3). Catalysed by pantetheine-phosphate adenylyltransferase: coaD (lwe2072).
5. Dephospho-CoA => CoA. ATP + Dephospho-CoA <=> ADP + CoA (R00130, EC 2.7.1.24). Catalysed by dephospho-CoA kinase: coaE (lwe1576).

Reaction sequence 8:
1. GTP => (8S)-3',8-Cyclo-7,8-dihydroguanosine 5'-triphosphate. GTP + S-Adenosyl-L-methionine + Reduced acceptor <=> (8S)-3',8-Cyclo-7,8-dihydroguanosine 5'-triphosphate + 5'-Deoxyadenosine + L-Methionine + Acceptor (R09394, EC 4.1.99.22). Catalysed by GTP 3',8-cyclase: moaA (lwe1024).
2. (8S)-3',8-Cyclo-7,8-dihydroguanosine 5'-triphosphate => Precursor Z. (8S)-3',8-Cyclo-7,8-dihydroguanosine 5'-triphosphate + H2O <=> Precursor Z + Diphosphate (R11372, EC 4.6.1.17). Catalysed by cyclic pyranopterin monophosphate synthase: moaC (lwe1023).
3. Precursor Z => Molybdopterin. Precursor Z + 2 Thiocarboxy-[sulfur-carrier protein] <=> Molybdopterin + 2 Sulfur-carrier protein (R09395, EC 2.8.1.12). Catalysed by molybdopterin synthase catalytic subunit: moaE (lwe1021).
4. Molybdopterin => Adenylated molybdopterin. ATP + Molybdopterin <=> Diphosphate + Adenylated molybdopterin (R09726, EC 2.7.7.75). Catalysed by molybdopterin adenylyltransferase: moaB (lwe1025).
5. Adenylated molybdopterin => Molybdoenzyme molybdenum cofactor. Adenylated molybdopterin + Molybdate <=> Molybdoenzyme molybdenum cofactor + AMP + H2O (R09735, EC 2.10.1.1). Catalysed by molybdopterin molybdotransferase: moeA (lwe1019).

Reaction sequence 9:
1. IMP => N6-(1,2-Dicarboxyethyl)-AMP. GTP + IMP + L-Aspartate <=> GDP + Orthophosphate + N6-(1,2-Dicarboxyethyl)-AMP (R01135, EC 6.3.4.4). Catalysed by adenylosuccinate synthase: purA (lwe0046).
2. N6-(1,2-Dicarboxyethyl)-AMP => AMP. N6-(1,2-Dicarboxyethyl)-AMP <=> Fumarate + AMP (R01083, EC 4.3.2.2). Catalysed by adenylosuccinate lyase: purB (lwe1791).
3. AMP => ADP. ATP + AMP <=> 2 ADP (R00127, EC 2.7.4.3). Catalysed by adenylate kinase: adk (lwe2561).
4. ADP => ATP. ATP + NDP <=> ADP + Nucleoside triphosphate (R00331, EC 2.7.4.6). Catalysed by nucleoside-diphosphate kinase: ndk.

Reaction sequence 10:
1. Tetrahydrofolate => 5,10-Methylenetetrahydrofolate. 5,10-Methylenetetrahydrofolate + Glycine + H2O <=> Tetrahydrofolate + L-Serine (R00945, EC 2.1.2.1). Catalysed by glycine hydroxymethyltransferase: glyA (lwe2488).
2. 5,10-Methylenetetrahydrofolate <=> 5,10-Methenyltetrahydrofolate. 5,10-Methylenetetrahydrofolate + NADP+ <=> 5,10-Methenyltetrahydrofolate + NADPH (R01220, EC 1.5.1.5). Catalysed by methylenetetrahydrofolate dehydrogenase (NADP+) / methenyltetrahydrofolate cyclohydrolase: folD (lwe1375).
3. 5,10-Methenyltetrahydrofolate <=> 10-Formyltetrahydrofolate. 5,10-Methenyltetrahydrofolate + H2O <=> 10-Formyltetrahydrofolate + H+ (R01655, EC 3.5.4.9). Catalysed by methylenetetrahydrofolate dehydrogenase (NADP+) / methenyltetrahydrofolate cyclohydrolase: folD.
4. 10-Formyltetrahydrofolate => Tetrahydrofolate. Tetrahydrofolate + Formate + ATP <=> ADP + Orthophosphate + 10-Formyltetrahydrofolate (R00943, EC 6.3.4.3). Catalysed by formate--tetrahydrofolate ligase: fhs (lwe1896).

Reaction sequence 11:
1. L-Glutamate => L-Glutamyl-tRNA(Glu). tRNA(Glu) + L-Glutamate + ATP <=> L-Glutamyl-tRNA(Glu) + Diphosphate + AMP (R05578, EC 6.1.1.24). Catalysed by nondiscriminating glutamyl-tRNA synthetase: gltX (lwe0200).
2. L-Glutamyl-tRNA(Glu) => (S)-4-Amino-5-oxopentanoate. Reaction R04109 (hemA), as in step 1 of reaction sequence 3.
3. (S)-4-Amino-5-oxopentanoate => 5-Aminolevulinate. Reaction R02272 (hemL, gsaB), as in step 2 of reaction sequence 3.
4. 5-Aminolevulinate => Porphobilinogen. Reaction R00036 (hemB), as in step 3 of reaction sequence 3.
5. Porphobilinogen => Hydroxymethylbilane. Reaction R00084 (hemC), as in step 4 of reaction sequence 3.
6. Hydroxymethylbilane => Uroporphyrinogen III. Reaction R03165 (hemD), as in step 5 of reaction sequence 3.
7. Uroporphyrinogen III => Coproporphyrinogen III. Reaction R03197 (hemE), as in step 6 of reaction sequence 3.
8. Coproporphyrinogen III => Protoporphyrinogen IX. Coproporphyrinogen III + 2 S-Adenosyl-L-methionine <=> Protoporphyrinogen IX + 2 CO2 + 2 L-Methionine + 2 5'-Deoxyadenosine (R06895, EC 1.3.98.3). Catalysed by oxygen-independent coproporphyrinogen III oxidase: hemN (lwe1491).
9. Protoporphyrinogen IX => Protoporphyrin. Protoporphyrinogen IX + 3 Oxygen <=> Protoporphyrin + 3 Hydrogen peroxide (R03222, EC 1.3.3.4). Catalysed by protoporphyrinogen/coproporphyrinogen III oxidase: hemG.
10. Protoporphyrin => Heme. Protoporphyrin + Fe2+ <=> Heme + 2 H+ (R00310, EC 4.98.1.1). Catalysed by protoporphyrin/coproporphyrin ferrochelatase: hemH.

Reaction sequence 12 (genes listed for only part of it):
1. Cob(II)yrinate a,c diamide => Adenosyl cobyrinate a,c diamide. 2 ATP + 2 Cob(II)yrinate a,c diamide + [Reduced NADPH---hemoprotein reductase] <=> 2 Triphosphate + 2 Adenosyl cobyrinate a,c diamide + [Oxidized NADPH---hemoprotein reductase] (R12184, EC 2.5.1.17). Catalysed by cob(I)alamin adenosyltransferase: lwe1166.
2. Adenosyl cobyrinate a,c diamide => Adenosyl cobyrinate hexaamide. Adenosyl cobyrinate a,c diamide + 4 L-Glutamine + 4 ATP + 4 H2O <=> Adenosyl cobyrinate hexaamide + 4 L-Glutamate + 4 Orthophosphate + 4 ADP (R05225, EC 6.3.5.10). Catalysed by adenosylcobyric acid synthase: cbiP (lwe1165).
3. Adenosyl cobyrinate hexaamide => Adenosyl cobinamide. ATP + Adenosyl cobyrinate hexaamide + (R)-1-Aminopropan-2-ol <=> ADP + Orthophosphate + Adenosyl cobinamide (R07302, EC 6.3.1.10). Catalysed by adenosylcobinamide-phosphate synthase: cbiB (lwe1149).
4. Adenosyl cobinamide => Adenosyl cobinamide phosphate. Adenosyl cobinamide + ATP <=> Adenosyl cobinamide phosphate + ADP (R05221, EC 2.7.1.156). Catalysed by adenosylcobinamide kinase / adenosylcobinamide-phosphate guanylyltransferase: cobU (lwe1105). Alternatively: Adenosyl cobinamide + GTP <=> Adenosyl cobinamide phosphate + GDP (R06558, EC 2.7.1.156). Catalysed by adenosylcobinamide kinase / adenosylcobinamide-phosphate guanylyltransferase: cobU.
  Alternative to steps 3-4: Adenosyl cobyrinate hexaamide => Adenosyl cobinamide phosphate. Adenosyl cobyrinate hexaamide + D-1-Aminopropan-2-ol O-phosphate + ATP <=> Adenosyl cobinamide phosphate + ADP + Orthophosphate (R06529, EC 6.3.1.10). Catalysed by adenosylcobinamide-phosphate synthase: cbiB.
5. Adenosyl cobinamide phosphate => Adenosine-GDP-cobinamide. Adenosyl cobinamide phosphate + GTP <=> Adenosine-GDP-cobinamide + Diphosphate (R05222, EC 2.7.7.62). Catalysed by adenosylcobinamide kinase / adenosylcobinamide-phosphate guanylyltransferase: cobU.
6. New starting compound: Dimethylbenzimidazole => N1-(5-Phospho-alpha-D-ribosyl)-5,6-dimethylbenzimidazole. Reaction R04148. No gene is listed for this step.
7. N1-(5-Phospho-alpha-D-ribosyl)-5,6-dimethylbenzimidazole => alpha-Ribazole. N1-(5-Phospho-alpha-D-ribosyl)-5,6-dimethylbenzimidazole + H2O <=> alpha-Ribazole + Orthophosphate (R04594, EC 3.1.3.73). Catalysed by alpha-ribazole phosphatase: cobC (lwe1107).
8. Adenosine-GDP-cobinamide + alpha-Ribazole => Cobamide coenzyme. Cobamide coenzyme + GMP <=> Adenosine-GDP-cobinamide + alpha-Ribazole (R05223, EC 2.7.8.26). Catalysed by adenosylcobinamide-GDP ribazoletransferase: cobS (lwe1106).

Reaction sequence 13 (genes listed for only part of it):
1. Malonyl-[acyl-carrier protein] => Malonyl-[acp] methyl ester. Reaction R09543. No gene is listed for this step.
2. Malonyl-[acp] methyl ester => 3-Ketoglutaryl-[acp] methyl ester. Malonyl-[acp] methyl ester + Malonyl-[acyl-carrier protein] <=> 3-Ketoglutaryl-[acp] methyl ester + CO2 + Acyl-carrier protein (R10115, EC 2.3.1.179). Catalysed by 3-oxoacyl-[acyl-carrier-protein] synthase II: fabF (lwe2218).
3. 3-Ketoglutaryl-[acp] methyl ester => 3-Hydroxyglutaryl-[acp] methyl ester. 3-Ketoglutaryl-[acp] methyl ester + NADPH + H+ <=> 3-Hydroxyglutaryl-[acp] methyl ester + NADP+ (R10116, EC 1.1.1.100). Catalysed by 3-oxoacyl-[acyl-carrier protein] reductase: lwe1410, fabG (lwe1826), lwe2751.
4. 3-Hydroxyglutaryl-[acp] methyl ester => Enoylglutaryl-[acp] methyl ester. 3-Hydroxyglutaryl-[acp] methyl ester <=> Enoylglutaryl-[acp] methyl ester + H2O (R10117, EC 4.2.1.59). Catalysed by 3-hydroxyacyl-[acyl-carrier-protein] dehydratase: fabZ (lwe2472).
5. Enoylglutaryl-[acp] methyl ester => Glutaryl-[acp] methyl ester. Enoylglutaryl-[acp] methyl ester + NADPH + H+ <=> Glutaryl-[acp] methyl ester + NADP+ (R10118, EC 1.3.1.10). Catalysed by enoyl-[acyl-carrier protein] reductase I: lwe0952.
6. Glutaryl-[acp] methyl ester => 3-Ketopimeloyl-[acp] methyl ester. Glutaryl-[acp] methyl ester + Malonyl-[acyl-carrier protein] <=> 3-Ketopimeloyl-[acp] methyl ester + CO2 + Acyl-carrier protein (R10119, EC 2.3.1.179). Catalysed by 3-oxoacyl-[acyl-carrier-protein] synthase II: fabF.
7. 3-Ketopimeloyl-[acp] methyl ester => 3-Hydroxypimeloyl-[acp] methyl ester. 3-Ketopimeloyl-[acp] methyl ester + NADPH + H+ <=> 3-Hydroxypimeloyl-[acp] methyl ester + NADP+ (R10120, EC 1.1.1.100). Catalysed by 3-oxoacyl-[acyl-carrier protein] reductase: lwe1410, fabG, lwe2751.
8. 3-Hydroxypimeloyl-[acp] methyl ester => Enoylpimeloyl-[acp] methyl ester. 3-Hydroxypimeloyl-[acp] methyl ester <=> Enoylpimeloyl-[acp] methyl ester + H2O (R10121, EC 4.2.1.59). Catalysed by 3-hydroxyacyl-[acyl-carrier-protein] dehydratase: fabZ.
9. Enoylpimeloyl-[acp] methyl ester => Pimeloyl-[acyl-carrier protein] methyl ester. Enoylpimeloyl-[acp] methyl ester + NADPH + H+ <=> Pimeloyl-[acyl-carrier protein] methyl ester + NADP+ (R10122, EC 1.3.1.10). Catalysed by enoyl-[acyl-carrier protein] reductase I: lwe0952.
10. Pimeloyl-[acyl-carrier protein] methyl ester => Pimeloyl-[acyl-carrier protein]. Reaction R09725. No gene is listed for this step.

Reaction sequence 14 (genes listed for only part of it):
1. Uroporphyrinogen III => Precorrin 2. Reaction R03194 (hemD), as in step 1 of reaction sequence 1.
2. Precorrin 2 => Precorrin 3A. S-Adenosyl-L-methionine + Precorrin 2 <=> S-Adenosyl-L-homocysteine + Precorrin 3A + H+ (R03948, EC 2.1.1.130). Catalysed by precorrin-2/cobalt-factor-2 C20-methyltransferase: cbiL.
3. Precorrin 3A => Precorrin 3B. Reaction R05217. No gene is listed for this step.
4. Precorrin 3B => Precorrin 4. S-Adenosyl-L-methionine + Precorrin 3B <=> S-Adenosyl-L-homocysteine + Precorrin 4 (R05180, EC 2.1.1.131). Catalysed by precorrin-3B C17-methyltransferase / cobalt-factor III methyltransferase: cbiH.
5. Precorrin 4 => Precorrin 5. S-Adenosyl-L-methionine + Precorrin 4 <=> S-Adenosyl-L-homocysteine + Precorrin 5 (R05181, EC 2.1.1.133). Catalysed by precorrin-4/cobalt-precorrin-4 C11-methyltransferase: cbiF.
6. Precorrin 5 => Precorrin 6X. Reaction R05219. No gene is listed for this step.
7. Precorrin 6X => Precorrin 6Y. Precorrin 6Y + NADP+ <=> Precorrin 6X + NADPH + H+ (R05150, EC 1.3.1.54). Catalysed by precorrin-6A/cobalt-precorrin-6A reductase: cbiJ.
8. Precorrin 6Y => Precorrin 8X. Reaction R05149. No gene is listed for this step.
9. Precorrin 8X <=> Hydrogenobyrinate (R05177, EC 5.4.99.61). Catalysed by precorrin-8X/cobalt-precorrin-8 methylmutase: cbiC.
10. Hydrogenobyrinate => Hydrogenobyrinate a,c diamide. Hydrogenobyrinate + 2 L-Glutamine + 2 ATP + 2 H2O <=> Hydrogenobyrinate a,c diamide + 2 Orthophosphate + 2 L-Glutamate + 2 ADP (R05224, EC 6.3.5.9). Catalysed by cobyrinic acid a,c-diamide synthase: cbiA.
11. Hydrogenobyrinate a,c diamide => Cob(II)yrinate a,c diamide. Reaction R05227. No gene is listed for this step.

Reaction sequence 15:
1. L-Glutamine => Carbamoyl phosphate. 2 ATP + L-Glutamine + HCO3- + H2O <=> 2 ADP + Orthophosphate + L-Glutamate + Carbamoyl phosphate (R00575, EC 6.3.5.5). Catalysed by carbamoyl-phosphate synthase large subunit: carB (lwe1854); carbamoyl-phosphate synthase small subunit: carA (lwe1855).
2. Carbamoyl phosphate => N-Carbamoyl-L-aspartate. Carbamoyl phosphate + L-Aspartate <=> Orthophosphate + N-Carbamoyl-L-aspartate (R01397, EC 2.1.3.2). Catalysed by aspartate carbamoyltransferase catalytic subunit: pyrB (lwe1857).
3. N-Carbamoyl-L-aspartate => (S)-Dihydroorotate. (S)-Dihydroorotate + H2O <=> N-Carbamoyl-L-aspartate (R01993, EC 3.5.2.3). Catalysed by dihydroorotase: pyrC (lwe1856).
4. (S)-Dihydroorotate => Orotate. (S)-Dihydroorotate + NAD+ <=> Orotate + H+ + NADH (R01869, EC 1.3.1.14). Catalysed by dihydroorotate dehydrogenase electron transfer subunit: pyrDII (lwe1853); dihydroorotate dehydrogenase (NAD+) catalytic subunit: pyrD (lwe1852).
5. Orotate + 5-Phospho-alpha-D-ribose 1-diphosphate => Orotidine 5'-phosphate. Orotidine 5'-phosphate + Diphosphate <=> Orotate + 5-Phospho-alpha-D-ribose 1-diphosphate (R01870, EC 2.4.2.10). Catalysed by orotate phosphoribosyltransferase: pyrE (lwe1850).
6. Orotidine 5'-phosphate => UMP. Orotidine 5'-phosphate <=> UMP + CO2 (R00965, EC 4.1.1.23). Catalysed by orotidine-5'-phosphate decarboxylase: pyrF (lwe1851).

Reaction sequence 16:
1. L-Glutamate => gamma-L-Glutamyl-L-cysteine. ATP + L-Glutamate + L-Cysteine <=> ADP + Orthophosphate + gamma-L-Glutamyl-L-cysteine (R00894, EC 6.3.2.2). Catalysed by glutamate---cysteine ligase: lwe2717.
2. gamma-L-Glutamyl-L-cysteine => Glutathione. ATP + gamma-L-Glutamyl-L-cysteine + Glycine <=> ADP + Orthophosphate + Glutathione (R00497, EC 6.3.2.3). Catalysed by glutamate---cysteine ligase / glutathione synthase: lwe2717.

Further reactions:
  5-Amino-6-(5'-phospho-D-ribitylamino)uracil => 5-Amino-6-(1-D-ribitylamino)uracil. 5-Amino-6-(5'-phospho-D-ribitylamino)uracil + H2O <=> 5-Amino-6-(1-D-ribitylamino)uracil + Orthophosphate (R07280, EC 3.1.3.104). Catalysed by 5-amino-6-(5-phospho-D-ribitylamino)uracil phosphatase: lwe2278.
  Riboflavin => FMN. ATP + Riboflavin <=> ADP + FMN (R00549, EC 2.7.1.26). Catalysed by riboflavin kinase / FMN adenylyltransferase: ribF (lwe1344).
  FMN => FAD. ATP + FMN <=> Diphosphate + FAD (R00161, EC 2.7.7.2). Catalysed by riboflavin kinase / FMN adenylyltransferase: ribF.
  Adenylyl-[sulfur-carrier protein] => Thiocarboxy-[sulfur-carrier protein]. [Enzyme]-S-sulfanylcysteine + Adenylyl-[sulfur-carrier protein] + Reduced acceptor <=> AMP + Thiocarboxy-[sulfur-carrier protein] + [Enzyme]-cysteine + Acceptor (R07461, EC 2.8.1.4). Catalysed by tRNA uracil 4-sulfurtransferase: thiI (lwe1605).
  4-Amino-2-methyl-5-(phosphooxymethyl)pyrimidine => 4-Amino-5-hydroxymethyl-2-methylpyrimidine diphosphate. ATP + 4-Amino-2-methyl-5-(phosphooxymethyl)pyrimidine <=> ADP + 4-Amino-5-hydroxymethyl-2-methylpyrimidine diphosphate (R04509, EC 2.7.4.7). Catalysed by hydroxymethylpyrimidine/phosphomethylpyrimidine kinase: lwe0288.
  4-Amino-5-hydroxymethyl-2-methylpyrimidine diphosphate + 2-(2-Carboxy-4-methylthiazol-5-yl)ethyl phosphate => Thiamin monophosphate. 4-Amino-5-hydroxymethyl-2-methylpyrimidine diphosphate + 2-(2-Carboxy-4-methylthiazol-5-yl)ethyl phosphate <=> Thiamin monophosphate + Diphosphate + CO2 (R10712, EC 2.5.1.3). Catalysed by thiamine-phosphate pyrophosphorylase: thiE (lwe0289).
  2-Methoxy-6-all-trans-polyprenyl-1,4-benzoquinol => 5-Methoxy-2-methyl-3-(all-trans-polyprenyl)benzene-1,4-diol. S-Adenosyl-L-methionine + 2-Methoxy-6-all-trans-polyprenyl-1,4-benzoquinol <=> S-Adenosyl-L-homocysteine + 5-Methoxy-2-methyl-3-(all-trans-polyprenyl)benzene-1,4-diol (R09737, EC 2.1.1.201). Catalysed by demethylmenaquinone methyltransferase / 2-methoxy-6-polyprenyl-1,4-benzoquinol methylase: menG.
  Nicotinate D-ribonucleotide => Deamino-NAD+. ATP + Nicotinate D-ribonucleotide <=> Diphosphate + Deamino-NAD+ (R03005, EC 2.7.7.18). Catalysed by nicotinate-nucleotide adenylyltransferase: nadD (lwe1501).
  Deamino-NAD+ => NAD+. ATP + Deamino-NAD+ + Ammonia <=> AMP + Diphosphate + NAD+ (R00189, EC 6.3.1.5). Catalysed by NAD+ synthase: lwe1068.
  D-Fructose 6-phosphate => D-Mannose 6-phosphate. D-Mannose 6-phosphate <=> D-Fructose 6-phosphate (R00772, EC 5.3.1.8). Catalysed by mannose-6-phosphate isomerase: manA (lwe2129).
  D-Glucose 1-phosphate => UDP-glucose. UTP + D-Glucose 1-phosphate <=> Diphosphate + UDP-glucose (R00289, EC 2.7.7.9). Catalysed by UTP--glucose-1-phosphate uridylyltransferase: galU (lwe1059).
  2-Oxo-3-hydroxy-4-phosphobutanoate <=> O-Phospho-4-hydroxy-L-threonine. O-Phospho-4-hydroxy-L-threonine + 2-Oxoglutarate <=> 2-Oxo-3-hydroxy-4-phosphobutanoate + L-Glutamate (R05085, EC 2.6.1.52). Catalysed by phosphoserine aminotransferase: serC (lwe2755).
  Thiamine => Thiamin diphosphate. ATP + Thiamine <=> AMP + Thiamin diphosphate (R00619, EC 2.7.6.2). Catalysed by thiamine pyrophosphokinase: lwe1836.
  D-Ribose 5-phosphate + D-Glyceraldehyde 3-phosphate + L-Glutamine => Pyridoxal phosphate. D-Ribose 5-phosphate + D-Glyceraldehyde 3-phosphate + L-Glutamine <=> Pyridoxal phosphate + L-Glutamate + 3 H2O + Orthophosphate (R10089, EC 4.3.3.6). Catalysed by pyridoxal 5'-phosphate synthase pdxS subunit: yaaD (lwe2122); pyridoxal 5'-phosphate synthase pdxT subunit: lwe2123.
  Chorismate => 4-Amino-4-deoxychorismate. Chorismate + L-Glutamine <=> 4-Amino-4-deoxychorismate + L-Glutamate (R01716, EC 2.6.1.85). Catalysed by para-aminobenzoate synthetase / 4-amino-4-deoxychorismate lyase: pabB (lwe2698).
  4-Amino-4-deoxychorismate => 4-Aminobenzoate. 4-Amino-4-deoxychorismate <=> 4-Aminobenzoate + Pyruvate (R05553, EC 4.1.3.38). Catalysed by para-aminobenzoate synthetase / 4-amino-4-deoxychorismate lyase: pabB.
  Heme => Heme O. Heme + H2O + trans,trans-Farnesyl diphosphate <=> Heme O + Diphosphate (R07411, EC 2.5.1.141). Catalysed by heme o synthase: ctaB (lwe2077).
  Heme O => Heme A. Heme O + H2O + 2 Acceptor <=> Heme A + 2 Reduced acceptor (R07412, EC 1.17.99.9). Catalysed by heme a synthase: ctaA (lwe2078).
  GTP => 7,8-Dihydroneopterin 3'-triphosphate. GTP + H2O <=> 7,8-Dihydroneopterin 3'-triphosphate + Formate (R00424, EC 3.5.4.16). Catalysed by GTP cyclohydrolase IA: folE.
  4-Methyl-5-(2-phosphooxyethyl)thiazole + 4-Amino-5-hydroxymethyl-2-methylpyrimidine diphosphate => Thiamin monophosphate. 4-Amino-5-hydroxymethyl-2-methylpyrimidine diphosphate + 4-Methyl-5-(2-phosphooxyethyl)thiazole <=> Diphosphate + Thiamin monophosphate (R03223, EC 2.5.1.3). Catalysed by thiamine-phosphate pyrophosphorylase: thiE.
  NAD+ => NADP+. ATP + NAD+ <=> ADP + NADP+ (R00104, EC 2.7.1.23). Catalysed by NAD+ kinase: lwe0950, lwe1599.
  Dihydrofolate <=> Folate. Dihydrofolate + NAD+ <=> Folate + NADH + H+ (R02235, EC 1.5.1.3). Catalysed by dihydrofolate reductase: dfrA.
  Folate => Tetrahydrofolate. Tetrahydrofolate + 2 NAD+ <=> Folate + 2 NADH + 2 H+ (R00937, EC 1.5.1.3). Catalysed by dihydrofolate reductase: dfrA.
  Tetrahydrofolate <=> THF-L-glutamate. ATP + Tetrahydrofolate + L-Glutamate <=> ADP + Orthophosphate + THF-L-glutamate (R00942, EC 6.3.2.17). Catalysed by dihydrofolate synthase / folylpolyglutamate synthase: folC.
  Folate => Tetrahydrofolate. Tetrahydrofolate + 2 NADP+ <=> Folate + 2 NADPH + 2 H+ (R00940, EC 1.5.1.3). Catalysed by dihydrofolate reductase: dfrA.
  Dihydrofolate <=> Folate. Dihydrofolate + NADP+ <=> Folate + NADPH + H+ (R02236, EC 1.5.1.3). Catalysed by dihydrofolate reductase: dfrA.
  Thiamine => 5-(2-Hydroxyethyl)-4-methylthiazole + 4-Amino-5-hydroxymethyl-2-methylpyrimidine. Thiamine + H2O <=> 4-Amino-5-hydroxymethyl-2-methylpyrimidine + 5-(2-Hydroxyethyl)-4-methylthiazole + H+ (R02133, EC 3.5.99.2). Catalysed by thiaminase (transcriptional activator TenA): lwe0286.
  4-Amino-5-hydroxymethyl-2-methylpyrimidine => 4-Amino-2-methyl-5-(phosphooxymethyl)pyrimidine. ATP + 4-Amino-5-hydroxymethyl-2-methylpyrimidine <=> ADP + 4-Amino-2-methyl-5-(phosphooxymethyl)pyrimidine (R03471, EC 2.7.1.49). Catalysed by hydroxymethylpyrimidine/phosphomethylpyrimidine kinase: lwe0288.
  5-(2-Hydroxyethyl)-4-methylthiazole => 4-Methyl-5-(2-phosphooxyethyl)thiazole. ATP + 5-(2-Hydroxyethyl)-4-methylthiazole <=> ADP + 4-Methyl-5-(2-phosphooxyethyl)thiazole (R04448, EC 2.7.1.50). Catalysed by hydroxyethylthiazole kinase: thiM (lwe0287).
  Enzyme N6-(dihydrolipoyl)lysine <=> Enzyme N6-(lipoyl)lysine. Enzyme N6-(dihydrolipoyl)lysine + NAD+ <=> Enzyme N6-(lipoyl)lysine + NADH + H+ (R07618, EC 1.8.1.4). Catalysed by dihydrolipoyl dehydrogenase: pdhD (lwe1031), lwe1386.
  Pyridoxal <=> Pyridoxal phosphate. ATP + Pyridoxal <=> ADP + Pyridoxal phosphate (R00174, EC 2.7.1.35). Catalysed by pyridoxine kinase: thiD (lwe0630).
  L-Methionine => S-Adenosyl-L-methionine. Orthophosphate + Diphosphate + S-Adenosyl-L-methionine <=> ATP + L-Methionine + H2O (R00177, EC 2.5.1.6). Catalysed by S-adenosylmethionine synthetase: metK (lwe1683).
  Nicotinamide => Nicotinate. Nicotinamide + H2O <=> Nicotinate + Ammonia (R01268, EC 3.5.1.19). Catalysed by nicotinamidase/pyrazinamidase: lwe2522.
  Nicotinate => Nicotinate D-ribonucleotide. Nicotinate D-ribonucleotide + Diphosphate + ADP + Orthophosphate <=> Nicotinate + 5-Phospho-alpha-D-ribose 1-diphosphate + ATP + H2O + H+ (R01724, EC 6.3.4.21). Catalysed by nicotinate phosphoribosyltransferase: pncB (lwe1067).
  Cob(I)alamin => Cobamide coenzyme. ATP + Cob(I)alamin <=> Triphosphate + Cobamide coenzyme (R01492, EC 2.5.1.154, 2.5.1.17). Catalysed by cob(I)alamin adenosyltransferase: lwe1166; ethanolamine utilization cobalamin adenosyltransferase: lwe1139.
  Pyridoxine <=> Pyridoxine phosphate. ATP + Pyridoxine <=> ADP + Pyridoxine phosphate (R01909, EC 2.7.1.35). Catalysed by pyridoxine kinase: thiD.
  L-Cysteine => [Enzyme]-S-sulfanylcysteine. [Enzyme]-cysteine + L-Cysteine <=> [Enzyme]-S-sulfanylcysteine + L-Alanine (R07460, EC 2.8.1.7). Catalysed by cysteine desulfurase: lwe1526, lwe1606.
  Octanoic acid => [Lipoyl-carrier protein E2]-N6-octanoyl-L-lysine. ATP + Octanoic acid + Lipoyl-carrier protein E2 <=> [Lipoyl-carrier protein E2]-N6-octanoyl-L-lysine + AMP + Diphosphate (R12429, EC 6.3.1.20). Catalysed by lipoate---protein ligase: lwe0725, lwe0911.
  7,8-Dihydrobiopterin => Tetrahydrobiopterin. Tetrahydrobiopterin + NADP+ <=> 7,8-Dihydrobiopterin + NADPH + H+ (R11765, EC 1.5.1.3). Catalysed by dihydrofolate reductase: dfrA.
  THF-polyglutamate <=> THF-polyglutamate. ATP + THF-polyglutamate(n) + L-Glutamate <=> ADP + Orthophosphate + THF-polyglutamate(n+1) (R04241, EC 6.3.2.17). Catalysed by dihydrofolate synthase / folylpolyglutamate synthase: folC.

Name of this pathway: Biosynthesis of cofactors - Listeria welshimeri
KEGG pathway lwe01240
Class: Pathway map

Modules complete in this genome:
  Tetrahydrofolate biosynthesis, GTP => THF (M00126)
  Adenine ribonucleotide biosynthesis, IMP => ADP,ATP (M00049)
  Pyrimidine ribonucleotide biosynthesis, UMP => UDP/UTP,CDP/CTP (M00052)
  C1-unit interconversion, prokaryotes (M00140)
  Menaquinone biosynthesis, chorismate (+ polyprenyl-PP) => menaquinol (M00116)
  Pantothenate biosynthesis, valine/L-aspartate => pantothenate (M00119)
  Coenzyme A biosynthesis, pantothenate => CoA (M00120)
  Molybdenum cofactor biosynthesis, GTP => molybdenum cofactor (M00880)
  Heme biosynthesis, bacteria, glutamyl-tRNA => coproporphyrin III => heme (M00926)
  Pyridoxal phosphate biosynthesis, R5P + glyceraldehyde-3P + glutamine => pyridoxal-P (M00916)
  Cobalamin biosynthesis, anaerobic, uroporphyrinogen III => sirohydrochlorin => cobyrinate a,c-diamide (M00924)
